Fructose and mannose metabolism - Lactococcus lactis subsp. cremoris MG1363
KEGG pathway llm00051
Organism: Lactococcus lactis subsp. cremoris MG1363 (Prokaryotes > Bacteria > Bacilli > Lactococcus)
Projected from a reference pathway through KEGG orthologs, so not all of it need apply to this organism.
Class: Metabolism > Carbohydrate metabolism

## Reactions
* D-Fructose 6-phosphate <=> D-Mannose 6-phosphate. D-Mannose 6-phosphate <=> D-Fructose 6-phosphate (R00772, EC 5.3.1.8). Catalysed by mannose-6-phosphate isomerase: pmi (llmg_1789).
* D-Fructose => D-Fructose 6-phosphate. ATP + D-Fructose <=> ADP + D-Fructose 6-phosphate (R00760, EC 2.7.1.4). Catalysed by fructokinase: scrK (llmg_1006).
* D-Fructose 6-phosphate => D-Fructose 1,6-bisphosphate. ATP + D-Fructose 6-phosphate <=> ADP + D-Fructose 1,6-bisphosphate (R00756, EC 2.7.1.11). Catalysed by 6-phosphofructokinase 1: pfk (llmg_1118).
* D-Fructose 1,6-bisphosphate => D-Fructose 6-phosphate. D-Fructose 1,6-bisphosphate + H2O <=> D-Fructose 6-phosphate + Orthophosphate (R00762, EC 3.1.3.11). Catalysed by fructose-1,6-bisphosphatase III: fbp (llmg_0264).
* D-Fructose 1,6-bisphosphate <=> D-Glyceraldehyde 3-phosphate. D-Fructose 1,6-bisphosphate <=> Glycerone phosphate + D-Glyceraldehyde 3-phosphate (R01068, EC 4.1.2.13). Catalysed by fructose-bisphosphate aldolase, class II: fbaA (llmg_2167).
* D-Glyceraldehyde 3-phosphate <=> Glycerone phosphate (R01015, EC 5.3.1.1). Catalysed by triosephosphate isomerase (TIM): tpiA (llmg_1424).
* D-Fructose 1-phosphate <=> Glycerone phosphate + D-Glyceraldehyde (R02568, EC 4.1.2.13). Catalysed by fructose-bisphosphate aldolase, class II: fbaA.
* D-Fructose 1-phosphate => D-Fructose 1,6-bisphosphate. ATP + D-Fructose 1-phosphate <=> ADP + D-Fructose 1,6-bisphosphate (R13203, EC 2.7.1.56). Catalysed by 1-phosphofructokinase: fruC (llmg_1569).
* D-Fructose => D-Fructose 1-phosphate. Protein N(pi)-phospho-L-histidine + D-Fructose <=> Protein histidine + D-Fructose 1-phosphate (R03232, EC 2.7.1.202). Catalysed by fructose PTS system EIIBC or EIIC component: fruA (llmg_1568).
* D-Mannose => D-Mannose 6-phosphate. Protein N(pi)-phospho-L-histidine + D-Mannose <=> Protein histidine + D-Mannose 6-phosphate (R02630, EC 2.7.1.191). Catalysed by mannose PTS system EIIAB component: ptnAB (llmg_0729); mannose PTS system EIIC component: ptnC (llmg_0728); mannose PTS system EIID component: ptnD (llmg_0727).
* alpha-D-Glucose <=> D-Fructose (R00878, EC 5.3.1.5). Catalysed by xylose isomerase: xylA (llmg_1002).
* D-Allose 6-phosphate <=> D-Allulose 6-phosphate (R09030, EC 5.3.1.6). Catalysed by ribose 5-phosphate isomerase B: rpiB (llmg_0958).
* D-Mannitol 1-phosphate <=> D-Fructose 6-phosphate. D-Mannitol 1-phosphate + NAD+ <=> D-Fructose 6-phosphate + NADH + H+ (R00758, EC 1.1.1.17). Catalysed by mannitol-1-phosphate 5-dehydrogenase: mtlD (llmg_0025).
* Mannitol => D-Mannitol 1-phosphate. Protein N(pi)-phospho-L-histidine + Mannitol <=> Protein histidine + D-Mannitol 1-phosphate (R02704, EC 2.7.1.197). Catalysed by mannitol PTS system EIIA component: mtlF (llmg_0024); mannitol PTS system EIICBA or EIICB component: mtlA (llmg_0022).
